# Cardiolipin Biosynthesis CL(8:0/i-17:0/i-18:0/18:2(9Z,11Z)) (SMP0571678)

Organism: Bos taurus
Category: Metabolite Pathway / Metabolic
Propagated by homology from SMP0451268

## Summary
Cardiolipin (CL) is an important component of the inner mitochondrial membrane where it constitutes about 20% of the total lipid composition. It is essential for the optimal function of numerous enzymes that are involved in mitochondrial energy metabolism (Wikipedia). Cardiolipin biosynthesis occurs mainly in the mitochondria, but there also exists an alternative synthesis route for CDP-diacylglycerol that takes place in the endoplasmic reticulum. This second route may supplement this pathway. All membrane-localized enzymes are coloured dark green in the image. First, dihydroxyacetone phosphate (or glycerone phosphate) from glycolysis is used by the cytosolic enzyme glycerol-3-phosphate dehydrogenase [NAD(+)] to synthesize sn-glycerol 3-phosphate. Second, the mitochondrial outer membrane enzyme glycerol-3-phosphate acyltransferase esterifies an acyl-group to the sn-1 position of sn-glycerol 3-phosphate to form 1-acyl-sn-glycerol 3-phosphate (lysophosphatidic acid or LPA). Third, the enzyme 1-acyl-sn-glycerol-3-phosphate acyltransferase converts LPA into phosphatidic acid (PA or 1,2-diacyl-sn-glycerol 3-phosphate) by esterifying an acyl-group to the sn-2 position of the glycerol backbone. PA is then transferred to the inner mitochondrial membrane to continue cardiolipin synthesis. Fourth, magnesium-dependent phosphatidate cytidylyltransferase catalyzes the conversion of PA into CDP-diacylglycerol. Fifth, CDP-diacylglycerol--glycerol-3-phosphate 3-phosphatidyltransferase synthesizes phosphatidylglycerophosphate (PGP). Sixth, phosphatidylglycerophosphatase and protein-tyrosine phosphatase dephosphorylates PGP to form phosphatidylglycerol (PG). Last, cardiolipin synthase catalyzes the synthesis of cardiolipin by transferring a phosphatidyl group from a second CDP-diacylglycerol to PG. It requires a divalent metal cation cofactor.

## Proteins
Glycerol-3-phosphate dehydrogenase [NAD(+)], cytoplasmic (GPD1, Q5EA88); Glycerol-3-phosphate dehydrogenase [NAD(+)], cytoplasmic (GPD1, Q2HJE6); Phosphatidate cytidylyltransferase 2 (CDS2, A0JNC1); CDP-diacylglycerol--glycerol-3-phosphate 3-phosphatidyltransferase, mitochondrial (PGS1, Q2KJ28); Glycerol-3-phosphate acyltransferase; 1-Acyl-sn-glycerol-3-phosphate acyltransferase epsilon; Phosphatidylglycerophosphatase and protein-tyrosine phosphatase 1; Cardiolipin synthase

## Genes in the diagram
GPAM, AGPAT4, PTPMT1, CRLS1

## Metabolites
CDP-DG(i-18:0/18:2(9Z,11Z)); Coenzyme A; Cytidine monophosphate; Cytidine triphosphate; Dihydroxyacetone phosphate; Glycerol 3-phosphate; Hydrogen Ion; Isoheptadecanoyl-CoA; LysoPA(8:0/0:0); NAD; NADH; Octanoyl-CoA; PA(8:0/i-17:0); PG(16:0/16:0); Phosphate; Pyrophosphate; Water

## Reactions among these elements
1. Dihydroxyacetone phosphate + NADH => Glycerol 3-phosphate + NAD; catalysed by Glycerol-3-phosphate dehydrogenase [NAD(+)], cytoplasmic (GPD1)
2. Octanoyl-CoA + Glycerol 3-phosphate => Coenzyme A + LysoPA(8:0/0:0); catalysed by Glycerol-3-phosphate acyltransferase (GNPAT)
3. LysoPA(8:0/0:0) + Isoheptadecanoyl-CoA => Coenzyme A + PA(8:0/i-17:0); catalysed by 1-Acyl-sn-glycerol-3-phosphate acyltransferase epsilon

## References
PMID 16305752, PMID 16276094, PMID 19393038